One subsystem of Hyphomicrobium-nitrativorans (paromita98/RECONSTRUCTION-OF-GENOME-SCALE-METABOLIC-MODEL), a genome-scale metabolic model of Hyphomicrobium nitrativorans: 14 reactions and 13 genes.

reaction | equation | compartment | EC | gene rule | PMID
ubiquinol---cytochrome-c reductase | 2 Cytochrome c3+ [extracellular space] + Ubiquinol-8 [extracellular space] → 2 H+ [cytosol] + 2 Cytochrome c2+ [extracellular space] + Ubiquinone-8 [extracellular space] | several | 7.1.1.8, 1.10.2.2 | NC_022997_1_3078901_3077720 | -
Ferrocytochrome-c:oxygen oxidoreductase | 4 H+ + O2 + 4 Cytochrome c2+ → 2 H2O + 4 Cytochrome c3+ | cytosol | 1.9.3.1 | (NC_022997_1_1080547_1078544 or NC_022997_1_1151813_1153423 or NC_022997_1_1652469_1653899 or NC_022997_1_2882201_2880372) and NC_022997_1_1155467_1156417 | -
Ubiquinol:ferricytochrome-c oxidoreductase | 2 Cytochrome c3+ + QH2 → 2 H+ + 2 Cytochrome c2+ + Q | cytosol | 7.1.1.8, 1.10.2.2 | NC_022997_1_3078901_3077720 | -
cytochrome-c reductase (menaquinol 7: 3 protons) | H+ [cytosol] + 2 Cytochrome c3+ [cytosol] + mql7 [cytosol] ⇌ 2 Cytochrome c2+ [cytosol] + 3 H+ [extracellular space] + Menaquinone 7 [cytosol] | several | 7.1.1.8, 1.10.2.2 | NC_022997_1_3078901_3077720 | -
quinone reductase | H+ + NADH + Menaquinone 7 → NAD + mql7 | cytosol | 1.6.5.2 | - | -
NADH:ubiquinone oxidoreductase | H+ + NADH + Q → NAD + QH2 | cytosol | 1.6.5.9 | (NC_022997_1_2661061_2659628 or NC_022997_1_3335278_3334091) and NC_022997_1_3326978_3325806 and NC_022997_1_3329219_3327303 and NC_022997_1_3331882_3330875 | -
cytochrome-c reductase (ubiquinol8: 4 protons translocated) | 2 Cytochrome c3+ [cytosol] + Ubiquinol-8 [cytosol] → 2 Cytochrome c2+ [cytosol] + 2 H+ [extracellular space] + Ubiquinone-8 [cytosol] | several | 7.1.1.8, 1.10.2.2 | NC_022997_1_3078901_3077720 | -
fumarate reductase | Fumarate + Menaquinol 8 → Succinate + Menaquinone 8 | cytosol | 1.3.5.1 | NC_022997_1_384419_382635 or NC_022997_1_496259_496945 | -
fumarate reductase complex (i.e. FRD, involved in anaerobic respiration, repressed in aerobic respiration) | Succinate + Ubiquinone-8 → Fumarate + Ubiquinol-8 | cytosol | 1.3.5.1 | NC_022997_1_384419_382635 or NC_022997_1_496259_496945 | -
fumarate reductase | Fumarate + 2-Demethylmenaquinol 8 → Succinate + 2-Demethylmenaquinone 8 | cytosol | 1.3.5.1 | NC_022997_1_384419_382635 or NC_022997_1_496259_496945 | -
Succinic dehydrogenase | Succinate + Ubiquinone-6 → Fumarate + Ubiquinol-6 | cytosol | 1.3.5.1 | NC_022997_1_384419_382635 or NC_022997_1_496259_496945 | -
succinate dehydrogenase (menaquinol 7:0 proton) | Fumarate [cytosol] + mql7 [extracellular space] ⇌ Succinate [cytosol] + Menaquinone 7 [extracellular space] | several | 1.3.5.1 | NC_022997_1_384419_382635 or NC_022997_1_496259_496945 | -
succinate dehydrogenase (methylmenaquinol 7: 0proton) | Fumarate [cytosol] + methymenaquinol 7 [extracellular space] → Succinate [cytosol] + methylmenaquinone 7 [extracellular space] | several | 1.3.5.1 | NC_022997_1_384419_382635 or NC_022997_1_496259_496945 | -
quinone reductase | H+ + NADH + 2-Demethylmenaquinone 8 → NAD + 2-Demethylmenaquinol 8 | cytosol | 1.6.5.2 | - | -

Subsystem: aerobic respiration I (cytochrome c)